# Arginine biosynthesis - Escherichia coli O6:K2:H1 CFT073 (UPEC)
KEGG pathway ecc00220
Organism: Escherichia coli O6:K2:H1 CFT073 (UPEC) (Prokaryotes > Bacteria > Enterobacteria > Escherichia)
Genes are placed on KEGG's reference pathway by orthology. The organism may not use every step.
Class: Metabolism > Amino acid metabolism

## Ornithine biosynthesis, glutamate => ornithine (module M00028, complete in this genome)
(1) L-Glutamate => N-Acetyl-L-glutamate. Acetyl-CoA + L-Glutamate <=> CoA + N-Acetyl-L-glutamate (R00259, EC 2.3.1.1). Catalysed by amino-acid N-acetyltransferase: argA (c3412).
(2) N-Acetyl-L-glutamate => N-Acetyl-L-glutamate 5-phosphate. ATP + N-Acetyl-L-glutamate <=> ADP + N-Acetyl-L-glutamate 5-phosphate (R02649, EC 2.7.2.8). Catalysed by acetylglutamate kinase: argB (c4918).
(3) N-Acetyl-L-glutamate 5-phosphate => N-Acetyl-L-glutamate 5-semialdehyde. N-Acetyl-L-glutamate 5-semialdehyde + Orthophosphate + NADP+ <=> N-Acetyl-L-glutamate 5-phosphate + NADPH + H+ (R03443, EC 1.2.1.38). Catalysed by N-acetyl-gamma-glutamyl-phosphate reductase: argC (c4917).
(4) N-Acetyl-L-glutamate 5-semialdehyde => N-Acetylornithine. N-Acetylornithine + 2-Oxoglutarate <=> N-Acetyl-L-glutamate 5-semialdehyde + L-Glutamate (R02283, EC 2.6.1.11). Catalysed by acetylornithine/N-succinyldiaminopimelate aminotransferase: argD (c4134).
(5) N-Acetylornithine => L-Ornithine. N-Acetylornithine + H2O <=> Acetate + L-Ornithine (R00669, EC 3.5.1.16). Catalysed by acetylornithine deacetylase: argE (c4916).

## Arginine biosynthesis, ornithine => arginine (module M00844, complete in this genome)
(1) Carbamoyl phosphate + L-Ornithine => L-Citrulline. Carbamoyl phosphate + L-Ornithine <=> Orthophosphate + L-Citrulline (R01398, EC 2.1.3.3). Catalysed by ornithine carbamoyltransferase: c5348, argI (c5353).
(2) L-Citrulline + L-Aspartate => N-(L-Arginino)succinate. ATP + L-Citrulline + L-Aspartate <=> AMP + Diphosphate + N-(L-Arginino)succinate (R01954, EC 6.3.4.5). Catalysed by argininosuccinate synthase: argG (c3929).
(3) N-(L-Arginino)succinate => L-Arginine + Fumarate. N-(L-Arginino)succinate <=> Fumarate + L-Arginine (R01086, EC 4.3.2.1). Catalysed by argininosuccinate lyase: argH (c4919).

## Ornithine-ammonia cycle (module M00978, partly present)
(1) Ammonia => L-Glutamine. ATP + L-Glutamate + Ammonia <=> ADP + Orthophosphate + L-Glutamine (R00253, EC 6.3.1.2). Catalysed by glutamine synthetase: glnA (c4819).
(2) L-Glutamine => Carbamoyl phosphate. 2 ATP + L-Glutamine + HCO3- + H2O <=> 2 ADP + Orthophosphate + L-Glutamate + Carbamoyl phosphate (R00575, EC 6.3.5.5). Catalysed by carbamoyl-phosphate synthase large subunit: carB (c0041); carbamoyl-phosphate synthase small subunit: carA (c0040).
(3) Carbamoyl phosphate => L-Citrulline. Reaction R01398 (c5348, argI), as in step 1 of module M00844.
(4) L-Citrulline => N-(L-Arginino)succinate. Reaction R01954 (argG), as in step 2 of module M00844.
(5) N-(L-Arginino)succinate => L-Arginine. Reaction R01086 (argH), as in step 3 of module M00844.
(6) L-Arginine => CO2 + Ammonia. Reaction R13308. No gene is listed for this step.

## Further reactions
- N-Acetyl-L-citrulline => L-Citrulline. N-Acetyl-L-citrulline + H2O <=> Acetate + L-Citrulline (R09107, EC 3.5.1.16). Catalysed by acetylornithine deacetylase: argE.
- Ammonia <=> Carbamoyl phosphate. ATP + Ammonia + HCO3- <=> ADP + Carbamoyl phosphate + H2O (R00150, EC 2.7.2.2). Catalysed by carbamate kinase: c0444, arcC (c0635), yqeA (c3452), c4764, c5349.
- L-Glutamate <=> Ammonia. L-Glutamate + NADP+ + H2O <=> 2-Oxoglutarate + Ammonia + NADPH + H+ (R00248, EC 1.4.1.4). Catalysed by glutamate dehydrogenase (NADP+): gdhA (c2162).
- L-Arginine <=> L-Citrulline. L-Arginine + H2O <=> L-Citrulline + Ammonia (R00552, EC 3.5.3.6). Catalysed by arginine deiminase: c5350.
- L-Glutamine => Ammonia. L-Glutamine + H2O <=> L-Glutamate + Ammonia (R00256, EC 3.5.1.2, 6.3.5.5). Catalysed by glutaminase: ybaS (c0605), yneH (c1947); carbamoyl-phosphate synthase large subunit: carB; carbamoyl-phosphate synthase small subunit: carA.
- 2-Oxoglutarate => L-Glutamate. L-Alanine + 2-Oxoglutarate <=> Pyruvate + L-Glutamate (R00258, EC 2.6.1.2). Catalysed by alanine-synthesizing transaminase: c2831.
- 2-Oxoglutarate => L-Glutamate. L-Aspartate + 2-Oxoglutarate <=> Oxaloacetate + L-Glutamate (R00355, EC 2.6.1.1). Catalysed by aspartate aminotransferase: aspC (c1070).

## Modules complete in this genome
- Ornithine biosynthesis, glutamate => ornithine (M00028)
- Arginine biosynthesis, ornithine => arginine (M00844)
